Arachidonic acid metabolism in an organism or community that the file does not name
Subsystem of Skeletal Muscle ['T1(81365)'] (ACabbia/tissueModels-distance), a genome-scale metabolic model of an organism or community that the file does not name. It holds 14 reactions and 9 genes.
The model file names no subsystems; reactions are grouped by the subsystem or pathway that their identifiers have in BiGG, VMH, KEGG or MetaCyc, so a group may be only a fragment of its pathway.

1. RE1952 (RE1952R)
   5(S),6(S)-epoxy-15(R)-hydroxyeicosatetraenoate + H2O <-> 15-epi-lipoxin A4  (endoplasmic reticulum)
   Genes: HGNC:3401

2. RE1956 (RE1956R)
   5(S),6(S)-epoxy-15(R)-hydroxyeicosatetraenoate + H2O <-> 15-epi-lipoxin B4  (endoplasmic reticulum)
   Genes: HGNC:3401

3. RE3038 (RE3038R)
   5(S),6(S)-epoxy-15(S)-hydroxy-7E,9E,11Z,13E-eicosatetraenoic acid anion + H2O <-> lipoxin B4  (endoplasmic reticulum)
   Genes: HGNC:3401

4. RE3040 (RE3040R)
   5(S),6(S)-epoxy-15(S)-hydroxy-7E,9E,11Z,13E-eicosatetraenoic acid anion + H2O <-> lipoxin A4  (endoplasmic reticulum)
   Genes: HGNC:3401

5. RE3470 (RE3470C)
   leukotriene B4(1-) + NADP(3-) <-> 5-oxo-12(S)-hydroxy-eicosa-6E,8Z,10E,14Z-tetraenoate + H+ + NADPH(4-)  (cytoplasm)
   Genes: HGNC:1548 or HGNC:1549

6. RE3476 (RE3476C)
   5(S)-HETE + NADP(3-) <-> 5-oxo-(6E,8Z,11Z,14Z)-eicosatetraenoic acid + H+ + NADPH(4-)  (cytoplasm)
   Genes: HGNC:1548 or HGNC:1549

7. RE3470 (RE3470M)
   leukotriene B4(1-) + NADP(3-) <-> 5-oxo-12(S)-hydroxy-eicosa-6E,8Z,10E,14Z-tetraenoate + H+ + NADPH(4-)  (mitochondrion)
   Genes: HGNC:16985

8. RE3476 (RE3476M)
   5(S)-HETE + NADP(3-) <-> 5-oxo-(6E,8Z,11Z,14Z)-eicosatetraenoic acid + H+ + NADPH(4-)  (mitochondrion)
   Genes: HGNC:16985

9. RE3470 (RE3470X)
   leukotriene B4(1-) + NADP(3-) <-> 5-oxo-12(S)-hydroxy-eicosa-6E,8Z,10E,14Z-tetraenoate + H+ + NADPH(4-)  (peroxisome)
   Genes: HGNC:16985

10. RE3476 (RE3476X)
   5(S)-HETE + NADP(3-) <-> 5-oxo-(6E,8Z,11Z,14Z)-eicosatetraenoic acid + H+ + NADPH(4-)  (peroxisome)
   Genes: HGNC:16985

11. RE3519 (RE3519R), EC 3.3.2.7
   (5Z,9E,14Z)-(8xi,11R,12S)-11,12-epoxy-8-hydroxyicosa-5,9,14-trienoate + H2O <-> (5Z,9E,12S,14Z)-8,11,12-trihydroxyicosa-5,9,14-trienoate  (endoplasmic reticulum)
   Genes: HGNC:3401

12. RE3521 (RE3521M)
   (5Z,9E,14Z)-(8xi,11R,12S)-11,12-epoxy-8-hydroxyicosa-5,9,14-trienoate + glutathionate(1-) <-> hepoxilin A3-C  (mitochondrion)
   Genes: HGNC:16906 or HGNC:4643 or HGNC:7061

13. RE3521 (RE3521R)
   (5Z,9E,14Z)-(8xi,11R,12S)-11,12-epoxy-8-hydroxyicosa-5,9,14-trienoate + glutathionate(1-) <-> hepoxilin A3-C  (endoplasmic reticulum)
   Genes: HGNC:7061 or HGNC:7063 or HGNC:7064

14. RE3521 (RE3521X)
   (5Z,9E,14Z)-(8xi,11R,12S)-11,12-epoxy-8-hydroxyicosa-5,9,14-trienoate + glutathionate(1-) <-> hepoxilin A3-C  (peroxisome)
   Genes: HGNC:16906